Fatty acid biosynthesis in Helicobacter pylori
Subsystem of 210.8698 (emmamglass/PATHGENN), a genome-scale metabolic model of Helicobacter pylori. It holds 39 reactions and 11 genes.
The model file names no subsystems; reactions are grouped by the subsystem or pathway that their identifiers have in BiGG, VMH, KEGG or MetaCyc, so a group may be only a fragment of its pathway.
Gene identifiers with a prefix, such as hpyg:HPOKI673_02855, appear to be sequence matches in KEGG and can belong to other species.

1. (3R)-3-Hydroxypalmitoyl-[acyl-carrier-protein]:NADP+ oxidoreductase (rxn31257_c), EC 1.1.1.100, 2.3.1.85, 2.3.1.86
   R-3-hydroxypalmitoyl-acyl-carrierprotein- + NADP + 2 H+ ⇌ 3-oxohexadecanoyl-acp + NADPH  (cytosol)
   Genes: hpyg:HPOKI673_02855 or pmx:PERMA_1399

2. 3-oxoacyl-[acyl-carrier-protein] synthase (rxn31276_c), EC 2.3.1.179, 2.3.1.180, 2.3.1.41
   Myristoyl-ACP + Malonyl-acyl-carrierprotein- ⇌ CO2 + 3-oxohexadecanoyl-acp + ACP  (cytosol)
   Genes: hen:HPSNT_02875

3. 3-oxo-hexanoyl-[acyl-carrier protein] synthase (rxn38482_c), EC 2.3.1.179, 2.3.1.180, 2.3.1.41
   Malonyl-acyl-carrierprotein- + Butyryl-ACP ⇌ CO2 + 3-Oxohexanoyl-[acp] + ACP  (cytosol)
   Genes: hen:HPSNT_02875

4. 3-Hydroxyhexanoyl-[Acyl-Carrier Protein] Reductase (rxn38484_c), EC 1.1.1.100, 2.3.1.85, 2.3.1.86
   D-3-Hydroxyhexanoyl-[acp] + NADP ⇌ 3-Oxohexanoyl-[acp] + NADPH  (cytosol)
   Genes: hpyg:HPOKI673_02855 or pmx:PERMA_1399

5. 3-oxo-decanoyl-[acyl-carrier protein] synthase (rxn38486_c), EC 2.3.1.179, 2.3.1.180, 2.3.1.41
   Octanoyl-ACP + Malonyl-acyl-carrierprotein- ⇌ CO2 + 3-oxodecanoyl-acp + ACP  (cytosol)
   Genes: hen:HPSNT_02875

6. (3R)-3-Hydroxydecanoyl-[acyl-carrier-protein]:NADP+ oxidoreductase (rxn31255_c), EC 1.1.1.100, 2.3.1.85, 2.3.1.86
   (R)-3-Hydroxydecanoyl-[acyl-carrier protein] + NADP ⇌ 3-oxodecanoyl-acp + NADPH + H+  (cytosol)
   Genes: hpyg:HPOKI673_02855 or pmx:PERMA_1399

7. Beta-Ketoacyl-Acp Synthetase (rxn38490_c), EC 2.3.1.179, 2.3.1.180, 2.3.1.41
   Dodecanoyl-ACP + Malonyl-acyl-carrierprotein- ⇌ CO2 + 3-oxotetradecanoyl-acp + ACP  (cytosol)
   Genes: hen:HPSNT_02875

8. 3-Oxo-Meristoyl-[Acyl-Carrier Protein] Reductase (rxn38492_c), EC 1.1.1.100, 2.3.1.85, 2.3.1.86
   HMA + NADP ⇌ 3-oxotetradecanoyl-acp + NADPH  (cytosol)
   Genes: hpyg:HPOKI673_02855 or pmx:PERMA_1399

9. 3-oxo-octanoyl-[acyl-carrier protein] synthase (rxn38485_c), EC 2.3.1.179, 2.3.1.180, 2.3.1.41
   H+ + Hexanoyl-ACP + Malonyl-acyl-carrierprotein- ⇌ CO2 + 3-oxooctanoyl-acp + ACP  (cytosol)
   Genes: hen:HPSNT_02875

10. (3R)-3-Hydroxyoctanoyl-[acyl-carrier-protein]:NADP+ oxidoreductase (rxn31256_c), EC 1.1.1.100, 2.3.1.85, 2.3.1.86
   (R)-3-Hydroxyoctanoyl-[acyl-carrier protein] + NADP ⇌ 3-oxooctanoyl-acp + NADPH + H+  (cytosol)
   Genes: hpyg:HPOKI673_02855 or pmx:PERMA_1399

11. Acetoacetyl-[Acyl-Carrier Protein] Synthase (rxn37965_c), EC 2.3.1.179, 2.3.1.180, 2.3.1.41
   Acetyl-ACP + Malonyl-acyl-carrierprotein- ⇌ CO2 + Acetoacetyl-ACP + ACP  (cytosol)
   Genes: hen:HPSNT_02875

12. (3R)-3-Hydroxybutanoyl-[acyl-carrier protein]:NADP+ oxidoreductase (rxn31254_c), EC 1.1.1.100, 2.3.1.85, 2.3.1.86
   (R)-3-Hydroxybutanoyl-[acyl-carrier protein] + NADP ⇌ Acetoacetyl-ACP + NADPH  (cytosol)
   Genes: hpyg:HPOKI673_02855 or pmx:PERMA_1399

13. 3-oxo-dodecanoyl-[acyl-carrier protein] synthase (rxn38487_c), EC 2.3.1.179, 2.3.1.180, 2.3.1.41
   Decanoyl-ACP + Malonyl-acyl-carrierprotein- ⇌ CO2 + 3-oxododecanoyl-acp + ACP  (cytosol)
   Genes: hen:HPSNT_02875

14. 3-Oxo-Dodecanoyl-[Acyl-Carrier Protein] Reductase (rxn38489_c), EC 1.1.1.100, 2.3.1.85, 2.3.1.86
   D-3-Hydroxydodecanoyl-[acp] + NADP ⇌ 3-oxododecanoyl-acp + NADPH  (cytosol)
   Genes: hpyg:HPOKI673_02855 or pmx:PERMA_1399

15. 3-Oxoacyl-[Acyl-Carrier-Protein] Synthase Homolog (rxn30096_c), EC 2.3.1.-, 2.3.1.179, 2.3.1.41
   H+ + hexadecanoyl-acp + Malonyl-acyl-carrierprotein- ⇌ 3-Oxostearoyl-[acp] + CO2 + ACP  (cytosol)
   Genes: hen:HPSNT_02875

16. FabD (rxn30156_c), EC 2.3.1.39, 2.3.1.85, 2.3.1.86
   H+ + Malonyl-CoA + ACP ⇌ CoA + Malonyl-acyl-carrierprotein-  (cytosol)
   Genes: hep:HPPN120_00455

17. ACCOACr (rxn38011_c), EC 6.4.1.2
   ATP + Acetyl-CoA + H2CO3 → ADP + Phosphate + H+ + Malonyl-CoA  (cytosol)
   Genes: hpx:HMPREF0462_1098 or hpn:HPIN_04085 or hpd:KHP_0985 or hpo:HMPREF4655_21183

18. C-acyltransferase(decarboxylating, oxoacyl- and enoyl-reducing) (rxn31275_c), EC 1.3.1.9, 2.3.1.86
   Myristoyl-ACP + NAD ⇌ (2E)-Tetradecenoyl-[acp] + NADH + 2 H+  (cytosol)
   Genes: hpl:HPB8_1372

19. C-acyltransferase(decarboxylating, oxoacyl- and enoyl-reducing and (rxn30116_c), EC 1.3.1.10, 2.3.1.85
   NADP + Myristoyl-ACP ⇌ NADPH + 2 H+ + (2E)-Tetradecenoyl-[acp]  (cytosol)
   Genes: hpl:HPB8_1372

20. Fatty-Acid Synthase (rxn31326_c), EC 2.3.1.85, 2.3.1.86, 4.2.1.59
   HMA ⇌ H2O + (2E)-Tetradecenoyl-[acp]  (cytosol)
   Genes: hpya:HPAKL117_06565

21. Acyl-Coenzyme A Ligase (rxn37337_c), EC 6.2.1.3
   Palmitate + ATP + CoA → Palmitoyl-CoA + PPi + AMP + H+  (cytosol)
   Genes: ful:C4N20_00865

22. Fatty-Acid Synthase (rxn31323_c), EC 2.3.1.85, 2.3.1.86, 4.2.1.58
   (R)-3-Hydroxyoctanoyl-[acyl-carrier protein] ⇌ H2O + (2E)-Octenoyl-[acp]  (cytosol)
   Genes: hpya:HPAKL117_06565

23. Enoyl-[Acyl-Carrier-Protein] Reductase (Nadph) (N-C8:0) (rxn34718_c), EC 1.3.1.10, 1.3.1.39, 2.3.1.85
   (2E)-Octenoyl-[acp] + NADPH + H+ ⇌ Octanoyl-ACP + NADP  (cytosol)
   Genes: hpl:HPB8_1372

24. Trans Oct-2-Enoyl-[Acp] Reductase (rxn25746_c), EC 1.3.1.9, 2.3.1.86
   NAD + Octanoyl-ACP ⇌ NADH + H+ + (2E)-Octenoyl-[acp]  (cytosol)
   Genes: hpl:HPB8_1372

25. Fatty-Acid Synthase (rxn31322_c), EC 2.3.1.85, 2.3.1.86, 4.2.1.58
   D-3-Hydroxyhexanoyl-[acp] ⇌ H2O + (2E)-Hexenoyl-[acp]  (cytosol)
   Genes: hpya:HPAKL117_06565

26. Enoyl-[Acyl-Carrier-Protein] Reductase (Nadph) (N-C6:0) (rxn34717_c), EC 1.3.1.10, 1.3.1.39, 2.3.1.85
   (2E)-Hexenoyl-[acp] + NADPH + H+ ⇌ Hexanoyl-ACP + NADP  (cytosol)
   Genes: hpl:HPB8_1372

27. Trans Hex-2-Enoyl-[Acp]-Reductase (rxn25745_c), EC 1.3.1.9, 2.3.1.86
   NAD + Hexanoyl-ACP ⇌ NADH + H+ + (2E)-Hexenoyl-[acp]  (cytosol)
   Genes: hpl:HPB8_1372

28. Fatty-Acid Synthase (rxn31324_c), EC 2.3.1.85, 2.3.1.86, 4.2.1.58
   (R)-3-Hydroxydecanoyl-[acyl-carrier protein] ⇌ H2O + H+ + (2E)-Decenoyl-[acp]  (cytosol)
   Genes: hpya:HPAKL117_06565

29. 2enoyl-acp reductase (c10:0) (rxn31272_c), EC 1.3.1.9, 2.3.1.86
   Decanoyl-ACP + NAD ⇌ (2E)-Decenoyl-[acp] + NADH + 2 H+  (cytosol)
   Genes: hpl:HPB8_1372

30. Enoyl-[Acyl-Carrier-Protein] Reductase (Nadph) (N-C10:0) (rxn34709_c), EC 1.3.1.10, 2.3.1.85
   NADPH + 2 H+ + (2E)-Decenoyl-[acp] ⇌ NADP + Decanoyl-ACP  (cytosol)
   Genes: hpl:HPB8_1372

31. Crotonoyl-[Acyl-Carrier-Protein] Hydratase (rxn31321_c), EC 4.2.1.58
   (R)-3-Hydroxybutanoyl-[acyl-carrier protein] ⇌ H2O + But-2-enoyl-[acyl-carrier protein]  (cytosol)
   Genes: hpya:HPAKL117_06565

32. 2enoyl-acp reductase (c4:0) (rxn31253_c), EC 1.3.1.9, 2.3.1.86
   Butyryl-ACP + NAD ⇌ But-2-enoyl-[acyl-carrier protein] + NADH + 2 H+  (cytosol)
   Genes: hpl:HPB8_1372

33. Enoyl-[Acyl-Carrier-Protein] Reductase (Nadph) (N-C4:0) (rxn34716_c), EC 1.3.1.10
   NADPH + 2 H+ + But-2-enoyl-[acyl-carrier protein] ⇌ NADP + Butyryl-ACP  (cytosol)
   Genes: hpl:HPB8_1372

34. Fatty-Acid Synthase (rxn31325_c), EC 2.3.1.85, 2.3.1.86, 4.2.1.58
   D-3-Hydroxydodecanoyl-[acp] ⇌ H2O + (2E)-Dodecenoyl-[acp]  (cytosol)
   Genes: hpya:HPAKL117_06565

35. Trans Dodec-2-Enoyl-[Acp] Reductase (rxn25749_c), EC 1.3.1.9, 2.3.1.86
   Dodecanoyl-ACP + NAD ⇌ (2E)-Dodecenoyl-[acp] + NADH + 2 H+  (cytosol)
   Genes: hpl:HPB8_1372

36. Enoyl-[Acyl-Carrier-Protein] Reductase (Nadph) (N-C12:0) (rxn34710_c), EC 1.3.1.10, 1.3.1.39, 2.3.1.85
   NADPH + 2 H+ + (2E)-Dodecenoyl-[acp] ⇌ NADP + Dodecanoyl-ACP  (cytosol)
   Genes: hpl:HPB8_1372

37. Fatty-Acid Synthase (rxn31327_c), EC 2.3.1.85, 2.3.1.86, 4.2.1.61
   2 H+ + R-3-hydroxypalmitoyl-acyl-carrierprotein- ⇌ H2O + (2E)-Hexadecenoyl-[acp]  (cytosol)
   Genes: hpya:HPAKL117_06565

38. Hexadecanoyl-[Acyl-Carrier Protein:Malonyl-Coa (rxn31887_c), EC 1.3.1.10, 2.3.1.85
   (2E)-Hexadecenoyl-[acp] + NADPH + H+ ⇌ hexadecanoyl-acp + NADP  (cytosol)
   Genes: hpl:HPB8_1372

39. 2enoyl-acp reductase (c16:0) (rxn31277_c), EC 1.3.1.9, 2.3.1.86
   NAD + hexadecanoyl-acp ⇌ NADH + H+ + (2E)-Hexadecenoyl-[acp]  (cytosol)
   Genes: hpl:HPB8_1372